Galactose metabolism in Bacteroides sp 2 2 4
Subsystem of AGORA2 Bacteroides sp 2 2 4, a genome-scale metabolic model of Bacteroides sp 2 2 4, version 2.01. It holds 4 reactions and 44 genes.

reaction | equation | compartment | EC | gene rule | PMID
UTP-glucose-1-phosphate uridylyltransferase (irreversible) | D-Glucose 1-phosphate + proton + UTP → Diphosphate + UDPglucose | cytosol | 2.7.7.64, 2.7.7.9 | - | -
UDPglucose 4-Epimerase | UDPglucose ⇌ UDP-D-galactose(2-) | cytosol | 5.1.3.2 | 469590.5.peg.3806 or 469590.5.peg.3881 or 469590.5.peg.4617 or 469590.5.peg.4820 | -
b-galactosidase | Water + Lactose → D-Galactose + D-glucose | cytosol | 3.2.1.23 | (469590.5.peg.1290 and 469590.5.peg.2879) or (469590.5.peg.1320 and 469590.5.peg.2912) or (469590.5.peg.145 and 469590.5.peg.147 and 469590.5.peg.148) or (469590.5.peg.1482 and 469590.5.peg.1824 and 469590.5.peg.1825 and 469590.5.peg.4594) or (469590.5.peg.1495 and 469590.5.peg.1496 and 469590.5.peg.1498 and 469590.5.peg.4735 and 469590.5.peg.4973) or (469590.5.peg.1664 and 469590.5.peg.1665 and 469590.5.peg.1666 and 469590.5.peg.2635) or 469590.5.peg.1667 or 469590.5.peg.1909 or 469590.5.peg.2001 or (469590.5.peg.2186 and 469590.5.peg.2682 and 469590.5.peg.4727 and 469590.5.peg.4728) or (469590.5.peg.2207 and 469590.5.peg.2208) or 469590.5.peg.2213 or 469590.5.peg.2812 or 469590.5.peg.2830 or (469590.5.peg.3408 and 469590.5.peg.4949) or 469590.5.peg.3501 or 469590.5.peg.3527 or 469590.5.peg.4 or 469590.5.peg.4320 or 469590.5.peg.620 | -
Galactokinase | ATP + D-Galactose → ADP + D-galactopyranose 1-phosphate + proton | cytosol | 2.7.1.6 | 469590.5.peg.862 | -